Path2Models BMID000000141044: Sulfur metabolism
Organism: Acetobacter pasteurianus (strain NBRC 3283 / LMG 1513 / CCTM 1153)
16 reactions and 22 genes.
The model assigns no subsystems; reactions are grouped by the KEGG pathway of their KEGG reaction, so a group may be only a fragment of its pathway. Arrows are two-way because the pipeline did not curate directions.

1. O3-acetyl-L-serine:hydrogen-sulfide 2-amino-2-carboxyethyltransferase (MNXR30965_i), EC 2.5.1.47, 2.5.1.49, 2.5.1.65, 4.2.99.8
   acetate + L-cysteine zwitterion ⇌ O-acetyl-L-serine zwitterion + hydrogen sulfide  (intracellular)
   Genes: APA01_07480 or APA01_22700 or MetaCyc_GI0T_748_MONOMER or MetaCyc_GI0T_2274_MONOMER

2. acetyl-CoA:L-serine O-acetyltransferase (MNXR4808_i), EC 2.3.1.30
   CoA + O-acetyl-L-serine zwitterion ⇌ acetyl-CoA(4-) + L-serine  (intracellular)
   Genes: APA01_17720 or MetaCyc_GI0T_1774_MONOMER

3. O4-succinyl-L-homoserine:hydrogen sulfide S-(3-amino-3-carboxypropyl)transferase (MNXR32404_i), EC 2.5.1.-, 2.5.1.48, 4.2.99.9
   O-succinyl-L-homoserinate(1-) + hydrogen sulfide ⇌ homocysteine zwitterion + succinate(2-)  (intracellular)
   Genes: APA01_18390 or MetaCyc_GI0T_1841_MONOMER

4. Taurine, 2-oxoglutarate:O2 oxidoreductase (sulfite-forming) (MNXR4987_i), EC 1.14.11.17
   CO(2) + ammonioacetaldehyde + succinate(2-) + HSO(3)(-) ⇌ 2-oxoglutarate + taurine + dioxygen  (intracellular)
   Genes: APA01_13710 or MetaCyc_GI0T_1373_MONOMER

5. methanesulfonate,NADH:oxygen oxidoreductase (MNXR8938_i), EC 1.14.13.111
   H2O + formaldehyde + NAD(+) + HSO(3)(-) ⇌ H(+) + NADH(2-) + methanesulfonate + dioxygen  (intracellular)
   Genes: MetaCyc_GI0T_1418_MONOMER

6. alkanesulfonate, reduced-FMN:oxygen oxidoreductase (MNXR60372_i), EC 1.14.14.5
   2 H(+) + H2O + aldehyde + flavin mononucleotide + HSO(3)(-) ⇌ FMNH2 + dioxygen + an alkanesulfonate  (intracellular)
   Genes: MetaCyc_GI0T_1418_MONOMER

7. hydrogen-sulfide:NADP+ oxidoreductase (MNXR32737_i), EC 1.8.1.2, 1.8.2.2
   3 H2O + 3 NADP(+) + hydrogen sulfide ⇌ 3 H(+) + 3 NADPH + HSO(3)(-)  (intracellular)
   Genes: APA01_11650 or MetaCyc_GI0T_1167_MONOMER

8. adenosine 3',5'-bisphosphate,sulfite:oxidized-thioredoxin oxidoreductase (3'-phosphoadenosine-5'-phosphosulfate -forming) (MNXR4102_i), EC 1.8.4.8
   H(+) + thioredoxin disulfide + adenosine 3',5'-bisphosphate + HSO(3)(-) ⇌ thioredoxin + 3'-phosphoadenosine-5'-phosphosulfate  (intracellular)
   Genes: APA01_11610 or MetaCyc_GI0T_1163_MONOMER or MetaCyc_GI0T_1167_MONOMER

9. ATP:adenylylsulfate 3'-phosphotransferase (MNXR513_i), EC 2.7.1.25
   H(+) + 3'-phosphoadenosine-5'-phosphosulfate + ADP ⇌ adenosine 5'-phosphosulfate + ATP  (intracellular)
   Genes: APA01_11630 or APA01_07200 or MetaCyc_GI0T_1165_MONOMER

10. ATP:sulfate adenylyltransferase (MNXR4764_i), EC 2.7.7.4
   H(+) + ATP + sulfate ⇌ diphosphate(3-) + adenosine 5'-phosphosulfate  (intracellular)
   Genes: APA01_11620 or APA01_11630 or MetaCyc_GI0T_1164_MONOMER or MetaCyc_GI0T_1165_MONOMER

11. 3'-Phospho-5'-adenylyl sulfate 3'-phosphohydrolase (MNXR966_i), EC 3.1.3.7
   H2O + 3'-phosphoadenosine-5'-phosphosulfate ⇌ adenosine 5'-phosphosulfate + phosphate  (intracellular)
   Genes: APA01_07200 or APA01_11630

12. ADP:sulfate adenylyltransferase (MNXR4859_i), EC 2.7.7.5
   H(+) + sulfate + ADP ⇌ adenosine 5'-phosphosulfate + phosphate  (intracellular)
   Genes: APA01_11620 or APA01_11630

13. Adenylylsulfate sulfohydrolase (MNXR5457_i), EC 3.6.2.1
   H2O + adenosine 5'-phosphosulfate ⇌ 2 H(+) + AMP + sulfate  (intracellular)
   Genes: APA01_11620 or APA01_11630

14. Hydrogen-sulfide:ferredoxin oxidoreductase (MNXR56739_i), EC 1.8.7.1
   8 H(+) + 3 reduced ferredoxin + HSO(3)(-) ⇌ 3 oxidized ferredoxin + 3 H2O + hydrogen sulfide  (intracellular)
   Genes: APA01_11650 or MetaCyc_GI0T_1167_MONOMER

15. hydrogen-sulfide:acceptor oxidoreductase (MNXR56720_i), EC 1.8.99.1
   3 H2O + hydrogen sulfide + an oxidized electron acceptor ⇌ 6 H(+) + AH2 + HSO(3)(-)  (intracellular)
   Genes: APA01_11650 or MetaCyc_GI0T_1167_MONOMER

16. thiosulfate:cyanide sulfurtranserase (MNXR1326_i), EC 2.8.1.1
   H(+) + hydrogen cyanide + trioxidosulfanidosulfate(1-) ⇌ H(+) + isothiocyanic acid + HSO(3)(-)  (intracellular)
   Genes: MetaCyc_GI0T_378_MONOMER or MetaCyc_GI0T_1196_MONOMER

Genes: APA01_11620, APA01_11630, MetaCyc_GI0T_1164_MONOMER, MetaCyc_GI0T_1165_MONOMER, APA01_07200, APA01_18390, MetaCyc_GI0T_1841_MONOMER, APA01_07480, APA01_22700, MetaCyc_GI0T_748_MONOMER, MetaCyc_GI0T_2274_MONOMER, APA01_17720, MetaCyc_GI0T_1774_MONOMER, APA01_13710, MetaCyc_GI0T_1373_MONOMER, APA01_11610, MetaCyc_GI0T_1163_MONOMER, MetaCyc_GI0T_1167_MONOMER, APA01_11650, MetaCyc_GI0T_1418_MONOMER, MetaCyc_GI0T_378_MONOMER, MetaCyc_GI0T_1196_MONOMER